Organism: Rattus norvegicus
Category: Metabolic
Propagated by homology from PW021701

## Summary
A triglyceride (TG, triacylglycerol, TAG, or triacylglyceride) is an ester derived from glycerol and three fatty acids. Triglycerides are the main constituents of body fat in humans and other animals, as well as vegetable fat. They are also present in the blood to enable the bidirectional transference of adipose fat and blood glucose from the liver, and are a major component of human skin oils (Wikipedia). De novo biosynthesis of triglycerides is also known as the phosphatidic acid pathway, and it is mainly associated with the liver and adipose tissue. All membrane-localized enzymes are coloured dark green in the image. First, dihydroxyacetone phosphate (or glycerone phosphate) from glycolysis is used by the cytosolic enzyme glycerol-3-phosphate dehydrogenase [NAD(+)] to synthesize sn-glycerol 3-phosphate. Second, the mitochondrial outer membrane enzyme glycerol-3-phosphate acyltransferase esterifies an acyl-group to the sn-1 position of sn-glycerol 3-phosphate to form 1-acyl-sn-glycerol 3-phosphate (lysophosphatidic acid or LPA). The next three steps are localized to the endoplasmic reticulum membrane. The enzyme 1-acyl-sn-glycerol-3-phosphate acyltransferase converts LPA into phosphatidic acid (1,2-diacyl-sn-glycerol 3-phosphate) by esterifying an acyl-group to the sn-2 position of the glycerol backbone. Next, magnesium-dependent phosphatidate phosphatase catalyzes the conversion of phosphatidic acid into diacylglycerol. Last, the enzyme diacylglycerol O-acyltransferase synthesizes triacylglycerol from diacylglycerol and a fatty acyl-CoA.

## Proteins
Glycerol-3-phosphate dehydrogenase [NAD(+)] (Gpd1l, D3ZAP9); Glycerol-3-phosphate acyltransferase 2, mitochondrial (Gpat2, D3ZI76); 1-acylglycerol-3-phosphate O-acyltransferase 1; Lipin 2; Diacylglycerol O-acyltransferase 1 (Dgat1, Q9ERM3)

## Metabolites
Coenzyme A; DG(14:1(9Z)/18:1(11Z)/0:0); Dihydroxyacetone phosphate; Glycerol 3-phosphate; Hydrogen Ion; LPA(14:1(9Z)/0:0); Myristoleoyl-CoA; NAD; NADH; Nervonoyl-CoA; PA(14:1(9Z)/18:1(11Z)); Phosphate; TG(14:1(9Z)/18:1(11Z)/24:1(15Z)); Water; cis-Vaccenoyl-CoA

## Reactions and transport
1. NADH + Dihydroxyacetone phosphate + Hydrogen Ion => NAD + Glycerol 3-phosphate; catalysed by Glycerol-3-phosphate dehydrogenase [NAD(+)], cytoplasmic (Gpd1l)
2. Myristoleoyl-CoA + Glycerol 3-phosphate => Coenzyme A + LPA(14:1(9Z)/0:0); catalysed by Glycerol-3-phosphate acyltransferase 2, mitochondrial (Gpat2)
3. Transport: LPA(14:1(9Z)/0:0) [Mitochondrial Outer Membrane] => LPA(14:1(9Z)/0:0) [Endoplasmic Reticulum Membrane]
4. LPA(14:1(9Z)/0:0) + cis-Vaccenoyl-CoA => Coenzyme A + PA(14:1(9Z)/18:1(11Z)); catalysed by 1-acylglycerol-3-phosphate O-acyltransferase 1
5. Water + PA(14:1(9Z)/18:1(11Z)) => DG(14:1(9Z)/18:1(11Z)/0:0) + Phosphate; catalysed by Lipin 2
6. Nervonoyl-CoA + DG(14:1(9Z)/18:1(11Z)/0:0) => Coenzyme A + TG(14:1(9Z)/18:1(11Z)/24:1(15Z)); catalysed by Diacylglycerol O-acyltransferase (Dgat1)

## Linked pathways
Glycolysis via Dihydroxyacetone phosphate

Pathway: De Novo Triacylglycerol Biosynthesis TG(14:1(9Z)/18:1(11Z)/24:1(15Z)) (SMP0088502, PW089521)